Gut microbiome atlas model msp_0457: D-Alanine metabolism
Organism: Faecalibacterium prausnitzii 9 (metagenomic species pangenome msp_0457)
3 reactions.
The model file names no subsystems; reactions are grouped by the subsystem or pathway that their identifiers have in BiGG, VMH, KEGG or MetaCyc, so a group may be only a fragment of its pathway.

- L-Alanine <-> D-Alanine in the cytosol. L-Alanine racemase (EC 5.1.1.1), no gene assigned.
- ATP + 2 D-Alanine -> ADP + Phosphate + H+ + Ala-Ala in the cytosol. D-AlanineD-Alanine ligase (ADP-forming) (EC 6.3.2.4), no gene assigned.
- ATP + D-Alanine + (Ribitol phosphate)n <-> PPi + AMP + O-D-Alanyl-poly(ribitol phosphate) in the cytosol. D-Alanine:poly(ribitol phosphate) ligase (AMP-forming) (EC 6.1.1.13), no gene assigned.